# Microbial metabolism in diverse environments - Trematomus bernacchii (emerald rockcod) (part 2 of 2)
KEGG pathway tben01120
Organism: Trematomus bernacchii (emerald rockcod) (Eukaryotes > Animals > Fishes > other Teleostei)
Projected from a reference pathway through KEGG orthologs, so not all of it need apply to this organism.

Further reactions
  4-Aminobutanoate <=> Succinate semialdehyde. 4-Aminobutanoate + 2-Oxoglutarate <=> Succinate semialdehyde + L-Glutamate (R01648, EC 2.6.1.19). Catalysed by 4-aminobutyrate aminotransferase / (S)-3-amino-2-methylpropionate transaminase: abat (117469235).
  L-Glutamate <=> L-Glutamyl-tRNA(Glu). tRNA(Glu) + L-Glutamate + ATP <=> L-Glutamyl-tRNA(Glu) + Diphosphate + AMP (R05578, EC 6.1.1.17). Catalysed by glutamyl-tRNA synthetase: ears2 (117481552); bifunctional glutamyl/prolyl-tRNA synthetase: eprs1 (117472250).
  5-Aminolevulinate <=> Porphobilinogen. 2 5-Aminolevulinate <=> Porphobilinogen + 2 H2O (R00036, EC 4.2.1.24). Catalysed by porphobilinogen synthase: alad (117478934).
  Porphobilinogen <=> Hydroxymethylbilane. 4 Porphobilinogen + H2O <=> Hydroxymethylbilane + 4 Ammonia (R00084, EC 2.5.1.61). Catalysed by hydroxymethylbilane synthase: 117468714.
  Hydroxymethylbilane <=> Uroporphyrinogen III. Hydroxymethylbilane <=> Uroporphyrinogen III + H2O (R03165, EC 4.2.1.75). Catalysed by uroporphyrinogen-III synthase: uros (117473812).
  Isocitrate <=> 2-Oxoglutarate. Isocitrate + NAD+ <=> 2-Oxoglutarate + CO2 + NADH + H+ (R00709, EC 1.1.1.41). Catalysed by isocitrate dehydrogenase (NAD+): idh3b (117475560), 117483481, idh3a (117491285), idh3g (117494449), 117498922.
  3-Phospho-D-glycerate <=> 3-Phosphonooxypyruvate. 3-Phospho-D-glycerate + NAD+ <=> 3-Phosphonooxypyruvate + NADH + H+ (R01513, EC 1.1.1.95). Catalysed by D-3-phosphoglycerate dehydrogenase / 2-oxoglutarate reductase: phgdh (117481091).
  D-Ribose 5-phosphate <=> 5-Phospho-alpha-D-ribose 1-diphosphate. ATP + D-Ribose 5-phosphate <=> AMP + 5-Phospho-alpha-D-ribose 1-diphosphate (R01049, EC 2.7.6.1). Catalysed by ribose-phosphate pyrophosphokinase: prps1b (117475120), 117499141.
  L-Pipecolate <=> (S)-2,3,4,5-Tetrahydropyridine-2-carboxylate. L-Pipecolate + Oxygen <=> (S)-2,3,4,5-Tetrahydropyridine-2-carboxylate + Hydrogen peroxide (R02204, EC 1.5.3.7). Catalysed by sarcosine oxidase / L-pipecolate oxidase: pipox (117468978).
  L-2-Aminoadipate 6-semialdehyde <=> L-2-Aminoadipate. L-2-Aminoadipate 6-semialdehyde + NAD+ + H2O <=> L-2-Aminoadipate + NADH + H+ (R03102, EC 1.2.1.31). Catalysed by aldehyde dehydrogenase family 7 member A1: aldh7a1.
  L-2-Aminoadipate 6-semialdehyde <=> L-2-Aminoadipate. L-2-Aminoadipate 6-semialdehyde + NADP+ + H2O <=> L-2-Aminoadipate + NADPH + H+ (R03103, EC 1.2.1.31). Catalysed by aldehyde dehydrogenase family 7 member A1: aldh7a1.
  L-Serine <=> 5,10-Methylenetetrahydromethanopterin. L-Serine + 5,6,7,8-Tetrahydromethanopterin <=> 5,10-Methylenetetrahydromethanopterin + Glycine + H2O (R09099, EC 2.1.2.1). Catalysed by glycine hydroxymethyltransferase: shmt2, shmt1, 117494388.
  2-Phospho-D-glycerate <=> 3-Phospho-D-glycerate (R01518, EC 5.4.2.11). Catalysed by 2,3-bisphosphoglycerate-dependent phosphoglycerate mutase: pgam1b (117474595), pgam2 (117476379), 117499872; bisphosphoglycerate/phosphoglycerate mutase: bpgm (117495010).
  alpha-D-Glucose 6-phosphate <=> beta-D-Fructose 6-phosphate (R02740, EC 5.3.1.9). Catalysed by glucose-6-phosphate isomerase: 117469670, gpib.
  Homogentisate <=> 4-Maleylacetoacetate. Homogentisate + Oxygen <=> 4-Maleylacetoacetate (R02519, EC 1.13.11.5). Catalysed by homogentisate 1,2-dioxygenase: hgd (117483887).
  4-Maleylacetoacetate <=> 4-Fumarylacetoacetate (R03181, EC 5.2.1.2). Catalysed by maleylacetoacetate isomerase: gstz1 (117499524).
  3-Fumarylpyruvate <=> Fumarate + Pyruvate. 3-Fumarylpyruvate + H2O <=> Fumarate + Pyruvate (R01085, EC 3.7.1.5). Catalysed by acylpyruvate hydrolase: fahd1 (117492838).
  Gentisate aldehyde <=> 2,5-Dihydroxybenzoate. 2,5-Dihydroxybenzoate + Hydrogen peroxide <=> Gentisate aldehyde + Oxygen + H2O (R02657, EC 1.2.3.1). Catalysed by aldehyde oxidase: aox6 (117499028), 117499029.
  S-(Hydroxymethyl)glutathione <=> S-Formylglutathione. S-(Hydroxymethyl)glutathione + NAD+ <=> S-Formylglutathione + NADH + H+ (R06983, EC 1.1.1.284). Catalysed by S-(hydroxymethyl)glutathione dehydrogenase / alcohol dehydrogenase: 117486626, 117486635, 117486675, 117486676, 117486678, 117486679, 117486680, 117486681, 117486752, 117491028, 117491042.
  S-Formylglutathione <=> Formate. S-Formylglutathione + H2O <=> Formate + Glutathione (R00527, EC 3.1.2.12). Catalysed by S-formylglutathione hydrolase: esd (117476981), 117479186.
  5-Methyltetrahydrofolate <=> 5,10-Methylenetetrahydrofolate. 5-Methyltetrahydrofolate + NADP+ <=> 5,10-Methylenetetrahydrofolate + NADPH + H+ (R01224, EC 1.5.1.53). Catalysed by methylenetetrahydrofolate reductase (NADPH): mthfr (117481494).
  D-Gluconic acid <=> 6-Phospho-D-gluconate. ATP + D-Gluconic acid <=> ADP + 6-Phospho-D-gluconate (R01737, EC 2.7.1.12). Catalysed by gluconokinase: 117472408.
  Xanthine <=> Urate. Xanthine + NAD+ + H2O <=> Urate + NADH + H+ (R02103, EC 1.17.1.4). Catalysed by xanthine dehydrogenase/oxidase: 117475733.
  Urate <=> 5-Hydroxyisourate. Urate + Oxygen + H2O <=> 5-Hydroxyisourate + Hydrogen peroxide (R02106, EC 1.7.3.3). Catalysed by urate oxidase: uox (117495555).
  5-Hydroxyisourate <=> 5-Hydroxy-2-oxo-4-ureido-2,5-dihydro-1H-imidazole-5-carboxylate. 5-Hydroxyisourate + H2O <=> 5-Hydroxy-2-oxo-4-ureido-2,5-dihydro-1H-imidazole-5-carboxylate (R06601, EC 3.5.2.17). Catalysed by 5-hydroxyisourate hydrolase: 117471581, 117479831.
  (S)-Allantoin <=> Allantoate. (S)-Allantoin + H2O <=> Allantoate (R02425, EC 3.5.2.5). Catalysed by allantoinase: zgc:103559 (117491068).
  Allantoate <=> (S)-Ureidoglycolate + Urea. Allantoate + H2O <=> (S)-Ureidoglycolate + Urea (R02422, EC 3.5.3.4). Catalysed by allantoicase: allc (117470652).
  Ammonia <=> L-Glutamine. ATP + L-Glutamate + Ammonia <=> ADP + Orthophosphate + L-Glutamine (R00253, EC 6.3.1.2). Catalysed by glutamine synthetase: 117479007, glula (117488674), glulb (117490996).
  1,3,7-Trimethyluric acid <=> 3,6,8-Trimethylallantoin. 1,3,7-Trimethyluric acid + Oxygen + 2 H2O <=> 3,6,8-Trimethylallantoin + CO2 + Hydrogen peroxide (R07981, EC 1.7.3.3). Catalysed by urate oxidase: uox.
  3'-Phosphoadenylyl sulfate <=> Adenylyl sulfate. 3'-Phosphoadenylyl sulfate + H2O <=> Adenylyl sulfate + Orthophosphate (R00508, EC 3.1.3.7). Catalysed by 3'(2'), 5'-bisphosphate nucleotidase: bpnt1 (117486933); Golgi-resident PAP phosphatase: bpnt2 (117473872).
  Sulfite <=> Sulfate. Sulfite + Oxygen + H2O <=> Sulfate + Hydrogen peroxide (R00533, EC 1.8.3.1). Catalysed by sulfite oxidase: suox (117489967).
  Hydrogen sulfide <=> S-Sulfanylglutathione. Hydrogen sulfide + Glutathione + Quinone <=> S-Sulfanylglutathione + Hydroquinone (R11929, EC 1.8.5.8). Catalysed by eukaryotic sulfide quinone oxidoreductase: sqor (117491359).
  S-Sulfanylglutathione <=> Sulfite. S-Sulfanylglutathione + Oxygen + H2O <=> Glutathione + Sulfite (R08678, EC 1.13.11.18). Catalysed by sulfur dioxygenase: ethe1 (117468562).
  Methanethiol <=> Hydrogen sulfide. Methanethiol + Oxygen + H2O <=> Hydrogen sulfide + Formaldehyde + Hydrogen peroxide (R01851, EC 1.8.3.4). Catalysed by methanethiol oxidase: selenbp1 (117470616).
  Thiosulfate <=> Sulfite. Thiosulfate + Cyanide ion <=> Sulfite + Thiocyanate (R01931, EC 2.8.1.1). Catalysed by thiosulfate/3-mercaptopyruvate sulfurtransferase: 117493068, 117493523, 117493524.
  Carbamoyl phosphate <=> Ammonia + CO2. 2 ATP + Ammonia + CO2 + H2O <=> 2 ADP + Orthophosphate + Carbamoyl phosphate (R00149, EC 6.3.4.16). Catalysed by carbamoyl-phosphate synthase (ammonia): cps1 (117485740).
  D-Glucose 1-phosphate <=> UDP-glucose. UTP + D-Glucose 1-phosphate <=> Diphosphate + UDP-glucose (R00289, EC 2.7.7.9). Catalysed by UTP--glucose-1-phosphate uridylyltransferase: 117481825, ugp2b (117487256).
  UDP-glucose <=> UDP-glucuronate. UDP-glucose + H2O + 2 NAD+ <=> UDP-glucuronate + 2 NADH + 2 H+ (R00286, EC 1.1.1.22). Catalysed by UDPglucose 6-dehydrogenase: ugdh (117474498).
  O-Phospho-L-serine <=> L-Serine. O-Phospho-L-serine + H2O <=> L-Serine + Orthophosphate (R00582, EC 3.1.3.3). Catalysed by phosphoserine phosphatase: psph (117470367).
  Ethanol <=> Acetaldehyde. Ethanol + NADP+ <=> Acetaldehyde + NADPH + H+ (R00746, EC 1.1.1.2). Catalysed by alcohol dehydrogenase (NADP+): akr1a1a (117476059), akr1a1b (117490997).
  Ethanol <=> Acetaldehyde. Ethanol + NAD+ <=> Acetaldehyde + NADH + H+ (R00754, EC 1.1.1.1). Catalysed by S-(hydroxymethyl)glutathione dehydrogenase / alcohol dehydrogenase: 117486626, 117486635, 117486675, 117486676, 117486678, 117486679, 117486680, 117486681, 117486752, 117491028, 117491042.
  D-Fructose <=> D-Fructose 1-phosphate. ATP + D-Fructose <=> ADP + D-Fructose 1-phosphate (R00866, EC 2.7.1.3). Catalysed by ketohexokinase: khk (117499319).
  D-Fructose 1-phosphate <=> Glycerone phosphate. D-Fructose 1-phosphate <=> Glycerone phosphate + D-Glyceraldehyde (R02568, EC 4.1.2.13). Catalysed by fructose-bisphosphate aldolase, class I: aldoca, aldoab, aldob, aldocb.
  alpha-D-Glucose <=> beta-D-Glucose (R01602, EC 5.1.3.3). Catalysed by aldose 1-epimerase: galm (117483606).
  D-Glucono-1,5-lactone <=> D-Gluconic acid. D-Glucono-1,5-lactone + H2O <=> D-Gluconic acid (R01519, EC 3.1.1.17). Catalysed by gluconolactonase: rgn (117469131).
  beta-D-Glucose <=> beta-D-Glucose 6-phosphate. ATP + beta-D-Glucose <=> ADP + beta-D-Glucose 6-phosphate (R01600, EC 2.7.1.1, 2.7.1.2). Catalysed by hexokinase: 117471244, hk1 (117471245), 117481641, 117490391, hk2 (117496770); glucokinase: gck (117472657).
  beta-D-Glucose <=> beta-D-Glucose 6-phosphate. beta-D-Glucose + ADP <=> beta-D-Glucose 6-phosphate + AMP (R09086, EC 2.7.1.147). Catalysed by ADP-dependent glucokinase: adpgk2 (117471358), adpgk (117497273).
  alpha-D-Glucose <=> alpha-D-Glucose 6-phosphate. ATP + alpha-D-Glucose <=> ADP + alpha-D-Glucose 6-phosphate (R01786, EC 2.7.1.1, 2.7.1.2). Catalysed by hexokinase: 117471244, hk1, 117481641, 117490391, hk2; glucokinase: gck.
  alpha-D-Glucose <=> alpha-D-Glucose 6-phosphate. alpha-D-Glucose + ADP <=> alpha-D-Glucose 6-phosphate + AMP (R09085, EC 2.7.1.147). Catalysed by ADP-dependent glucokinase: adpgk2, adpgk.
  D-Glucose 1-phosphate <=> alpha-D-Glucose 6-phosphate (R00959, EC 5.4.2.2). Catalysed by phosphoglucomutase: 117488838, pgm1 (117495944); phosphoglucomutase / phosphopentomutase: pgm2 (117474774).
  Butanoyl-CoA <=> Crotonoyl-CoA. Butanoyl-CoA + FAD <=> FADH2 + Crotonoyl-CoA (R01175, EC 1.3.8.1). Catalysed by butyryl-CoA dehydrogenase: acads (117497083).
  Benzoyl phosphate <=> Benzoate. Benzoyl phosphate + H2O <=> Benzoate + Orthophosphate (R01421, EC 3.6.1.7). Catalysed by acylphosphatase: acyp1 (117471029), acyp2 (117487239).
  D-Glucuronate <=> D-Glucuronate 1-phosphate. ATP + D-Glucuronate <=> ADP + D-Glucuronate 1-phosphate (R01476, EC 2.7.1.43). Catalysed by glucuronokinase: gkup (117468710), 117468988.
  Pyridoxal <=> 4-Pyridoxate. Pyridoxal + Oxygen + H2O <=> 4-Pyridoxate + Hydrogen peroxide (R01709, EC 1.2.3.1). Catalysed by aldehyde oxidase: aox6, 117499029.
  Pyridoxamine <=> Pyridoxal. Pyridoxamine + H2O + Oxygen <=> Pyridoxal + Ammonia + Hydrogen peroxide (R01710, EC 1.4.3.5). Catalysed by pyridoxamine 5'-phosphate oxidase: pnpo (117474142).
  Pyridoxine <=> Pyridoxal. Pyridoxine + Oxygen <=> Pyridoxal + Hydrogen peroxide (R01711, EC 1.4.3.5). Catalysed by pyridoxamine 5'-phosphate oxidase: pnpo.
  L-Threonine <=> Glycine. L-Threonine <=> Glycine + Acetaldehyde (R00751, EC 4.1.2.48). Catalysed by threonine aldolase: tha1 (117473382).
  (S)-Lactate <=> Pyruvate. (S)-Lactate + NAD+ <=> Pyruvate + NADH + H+ (R00703, EC 1.1.1.27). Catalysed by L-lactate dehydrogenase: ldhba (117483255), ldha (117491622), ldhbb (117494970).
  epsilon-Caprolactone <=> 6-Hydroxyhexanoic acid. epsilon-Caprolactone + H2O <=> 6-Hydroxyhexanoic acid (R03751, EC 3.1.1.17). Catalysed by gluconolactonase: rgn.
  6-Hydroxyhexanoic acid <=> Adipate semialdehyde. 6-Hydroxyhexanoic acid + NADP+ <=> Adipate semialdehyde + NADPH + H+ (R05231, EC 1.1.1.2). Catalysed by alcohol dehydrogenase (NADP+): akr1a1a, akr1a1b.
  3-Hydroxy-3-(4-methylpent-3-en-1-yl)glutaryl-CoA <=> 7-Methyl-3-oxo-6-octenoyl-CoA. 3-Hydroxy-3-(4-methylpent-3-en-1-yl)glutaryl-CoA <=> 7-Methyl-3-oxo-6-octenoyl-CoA + Acetate (R08090, EC 4.1.3.4). Catalysed by hydroxymethylglutaryl-CoA lyase: hmgcl (117494792), hmgcll1 (117499485).
  3-Hydroxy-5-methylhex-4-enoyl-CoA <=> 5-Methyl-3-oxo-4-hexenoyl-CoA. 3-Hydroxy-5-methylhex-4-enoyl-CoA + NAD+ <=> 5-Methyl-3-oxo-4-hexenoyl-CoA + NADH + H+ (R08094, EC 1.1.1.35). Catalysed by 3-hydroxyacyl-CoA dehydrogenase: hadh.
  O-Phospho-L-serine <=> 3-Phosphonooxypyruvate. O-Phospho-L-serine + 2-Oxoglutarate <=> 3-Phosphonooxypyruvate + L-Glutamate (R04173, EC 2.6.1.52). Catalysed by phosphoserine aminotransferase: psat1 (117473152).
  Protoanemonin <=> cis-Acetylacrylate. Protoanemonin + H2O <=> cis-Acetylacrylate (R05510, EC 3.1.1.45). Catalysed by carboxymethylenebutenolidase: cmbl (117484065).
  cis-4-Carboxymethylenebut-2-en-4-olide <=> 2-Maleylacetate. cis-4-Carboxymethylenebut-2-en-4-olide + H2O <=> 2-Maleylacetate (R03893, EC 3.1.1.45). Catalysed by carboxymethylenebutenolidase: cmbl.
  Chloroacetaldehyde <=> Chloroacetic acid. Chloroacetaldehyde + NAD+ + H2O <=> Chloroacetic acid + NADH + H+ (R05286, EC 1.2.1.3). Catalysed by aldehyde dehydrogenase (NAD+): 117468703, 117468704, 117470728, aldh16a1, aldh3a2b.
  trans-3-Chloro-2-propene-1-ol <=> trans-3-Chloroallyl aldehyde. trans-3-Chloro-2-propene-1-ol + NAD+ <=> trans-3-Chloroallyl aldehyde + NADH + H+ (R05233, EC 1.1.1.1). Catalysed by S-(hydroxymethyl)glutathione dehydrogenase / alcohol dehydrogenase: 117486626, 117486635, 117486675, 117486676, 117486678, 117486679, 117486680, 117486681, 117486752, 117491028, 117491042.
  trans-3-Chloroallyl aldehyde <=> trans-3-Chloroacrylic acid. trans-3-Chloroallyl aldehyde + H2O <=> trans-3-Chloroacrylic acid + 2 H+ (R05237, EC 1.2.1.3). Catalysed by aldehyde dehydrogenase (NAD+): 117468703, 117468704, 117470728, aldh16a1, aldh3a2b.
  cis-3-Chloro-2-propene-1-ol <=> cis-3-Chloroallyl aldehyde. cis-3-Chloro-2-propene-1-ol + NAD+ <=> cis-3-Chloroallyl aldehyde + NADH + H+ (R05234, EC 1.1.1.1). Catalysed by S-(hydroxymethyl)glutathione dehydrogenase / alcohol dehydrogenase: 117486626, 117486635, 117486675, 117486676, 117486678, 117486679, 117486680, 117486681, 117486752, 117491028, 117491042.
  cis-3-Chloroallyl aldehyde <=> cis-3-Chloroacrylic acid. cis-3-Chloroallyl aldehyde + H2O <=> cis-3-Chloroacrylic acid + 2 H+ (R05238, EC 1.2.1.3). Catalysed by aldehyde dehydrogenase (NAD+): 117468703, 117468704, 117470728, aldh16a1, aldh3a2b.
  Phenylacetaldehyde <=> Phenylacetic acid. Phenylacetaldehyde + NAD+ + H2O <=> Phenylacetic acid + NADH + H+ (R02536, EC 1.2.1.5). Catalysed by aldehyde dehydrogenase (NAD(P)+): aldh3b1, aldh3b4.
  Phenylacetaldehyde <=> Phenylacetic acid. Phenylacetaldehyde + NADP+ + H2O <=> Phenylacetic acid + NADPH + H+ (R02537, EC 1.2.1.5). Catalysed by aldehyde dehydrogenase (NAD(P)+): aldh3b1, aldh3b4.
  cis-2-Chloro-4-carboxymethylenebut-2-en-1,4-olide <=> 2-Chloromaleylacetate. cis-2-Chloro-4-carboxymethylenebut-2-en-1,4-olide + H2O <=> 2-Chloromaleylacetate (R05511, EC 3.1.1.45). Catalysed by carboxymethylenebutenolidase: cmbl.
  trans-4-Carboxymethylenebut-2-en-4-olide <=> 2-Maleylacetate. trans-4-Carboxymethylenebut-2-en-4-olide + H2O <=> 2-Maleylacetate (R06838, EC 3.1.1.45). Catalysed by carboxymethylenebutenolidase: cmbl.
  2,5-Dichloro-carboxymethylenebut-2-en-4-olide <=> 2,5-Dichloro-4-oxohex-2-enedioate. 2,5-Dichloro-carboxymethylenebut-2-en-4-olide + H2O <=> 2,5-Dichloro-4-oxohex-2-enedioate (R06835, EC 3.1.1.45). Catalysed by carboxymethylenebutenolidase: cmbl.
  1-Hydroxymethylnaphthalene <=> 1-Naphthaldehyde. 1-Hydroxymethylnaphthalene + NAD+ <=> 1-Naphthaldehyde + NADH + H+ (R06917, EC 1.1.1.1). Catalysed by S-(hydroxymethyl)glutathione dehydrogenase / alcohol dehydrogenase: 117486626, 117486635, 117486675, 117486676, 117486678, 117486679, 117486680, 117486681, 117486752, 117491028, 117491042.
  (2-Naphthyl)methanol <=> 2-Naphthaldehyde. (2-Naphthyl)methanol + NAD+ <=> 2-Naphthaldehyde + NADH + H+ (R06927, EC 1.1.1.1). Catalysed by S-(hydroxymethyl)glutathione dehydrogenase / alcohol dehydrogenase: 117486626, 117486635, 117486675, 117486676, 117486678, 117486679, 117486680, 117486681, 117486752, 117491028, 117491042.
  2,4-Diamino-6-nitrotoluene <=> 4-Acetamido-2-amino-6-nitrotoluene. 2,4-Diamino-6-nitrotoluene + Acetyl-CoA <=> 4-Acetamido-2-amino-6-nitrotoluene + CoA (R08036, EC 2.3.1.5). Catalysed by arylamine N-acetyltransferase: 117496663, 117496691, 117496694, 117496705.
  Citronellyl-CoA <=> Geranoyl-CoA. Citronellyl-CoA + Acceptor <=> Geranoyl-CoA + Reduced acceptor (R08089, EC 1.3.99.-). Catalysed by citronellyl-CoA dehydrogenase: zgc:85777 (117478057).
  5-Fluoromuconolactone <=> 2-Maleylacetate. 5-Fluoromuconolactone + H2O <=> 2-Maleylacetate + Hydrofluoric acid (R08120, EC 3.1.1.45). Catalysed by carboxymethylenebutenolidase: cmbl.
  4-Fluoromuconolactone <=> 2-Maleylacetate. 4-Fluoromuconolactone + H2O <=> 2-Maleylacetate + Hydrofluoric acid (R08121, EC 3.1.1.45). Catalysed by carboxymethylenebutenolidase: cmbl.
  L-Fuconate <=> 2-Dehydro-3-deoxy-L-fuconate. L-Fuconate <=> 2-Dehydro-3-deoxy-L-fuconate + H2O (R03688, EC 4.2.1.68). Catalysed by L-fuconate dehydratase: enosf1 (117495368).
  2,3,5-Trichlorodienelactone <=> 2,3,5-Trichloromaleylacetate. 2,3,5-Trichlorodienelactone + H2O <=> 2,3,5-Trichloromaleylacetate (R09136, EC 3.1.1.45). Catalysed by carboxymethylenebutenolidase: cmbl.
  3-Chloro-2-methyldienelactone <=> 3-Chloro-2-methylmaleylacetate. 3-Chloro-2-methyldienelactone + H2O <=> 3-Chloro-2-methylmaleylacetate (R09220, EC 3.1.1.45). Catalysed by carboxymethylenebutenolidase: cmbl.
  2-Chloro-5-methyl-cis-dienelactone <=> 2-Chloro-5-methylmaleylacetate. 2-Chloro-5-methyl-cis-dienelactone + H2O <=> 2-Chloro-5-methylmaleylacetate (R09222, EC 3.1.1.45). Catalysed by carboxymethylenebutenolidase: cmbl.

Other genes on the map
  amacr (117479051): alpha-methylacyl-CoA racemase [K01796; EC 5.1.99.4]
  fuom (117499721): LOW QUALITY PROTEIN: fucose mutarotase [K02431; EC 5.1.3.29]
  pdhx (117491595): dihydrolipoamide dehydrogenase-binding protein of pyruvate dehydrogenase complex [K13997]

Modules complete in this genome
  Pentose phosphate pathway (Pentose phosphate cycle) (M00004)
  Pentose phosphate pathway, oxidative phase, glucose-6P => ribulose-5P (M00006)
  Pentose phosphate pathway, non-oxidative phase, fructose-6P => ribose-5P (M00007)
